Transport, periplasmatic in Salmonella enterica subsp enterica serovar Agona str 48 E 08 (part 1 of 2)
Subsystem of AGORA2 Salmonella enterica subsp enterica serovar Agona str 48 E 08, a genome-scale metabolic model of Salmonella enterica subsp enterica serovar Agona str 48 E 08, version 2.01. It holds 434 reactions.

- (S)-propane-1,2-diol [extracellular space] <=> (S)-propane-1,2-diol [periplasm]. (S)-propane-1,2-diol diffusion extracellular to periplasm, no gene assigned.
- (S)-propane-1,2-diol [periplasm] <=> (S)-propane-1,2-diol [cytosol]. S-Propane-1,2-diol facilitated transport, periplasmatic, no gene assigned.
- 1,5-Diaminopentane [extracellular space] <=> 1,5-Diaminopentane [periplasm]. 1,5-Diaminopentane diffusion extracellular to periplasm, no gene assigned.
- 1,5-Diaminopentane [cytosol] + H+ [periplasm] + L-lysine [periplasm] <=> 1,5-Diaminopentane [periplasm] + H+ [cytosol] + L-lysine [cytosol]. Lysine/Cadaverine antiporter, periplasmatic, no gene assigned.
- H+ [periplasm] + L-lysine [periplasm] <=> H+ [cytosol] + L-lysine [cytosol]. L-lysine reversible transport via proton symport, periplasmatic, no gene assigned.
- H+ [periplasm] + L-lysine [cytosol] => H+ [cytosol] + L-lysine [periplasm]. L-lysine transport out via proton antiport (cytoplasm to extracellular), periplasmatic, no gene assigned.
- L-lysine [extracellular space] <=> L-lysine [periplasm]. L-lysine diffusion extracellular to periplasm, no gene assigned.
- 1,5-Diaminopentane [cytosol] => 1,5-Diaminopentane [periplasm]. 1,5-Diaminopentane (cadaverine) export, periplasmatic, no gene assigned.
- 2-Dehydro-3-deoxy-D-gluconate [extracellular space] <=> 2-Dehydro-3-deoxy-D-gluconate [periplasm]. 2-Dehydro-3-deoxy-D-gluconate diffusion extracellular to periplasm, no gene assigned.
- 2-Dehydro-3-deoxy-D-gluconate [periplasm] + H+ [periplasm] <=> 2-Dehydro-3-deoxy-D-gluconate [cytosol] + H+ [cytosol]. 2-dehydro-3-deoxy-D-gluconate transport via proton symport, reversible, periplasmatic, no gene assigned.
- 2-Demethylmenaquinone 8 [extracellular space] <=> 2-Demethylmenaquinone 8 [periplasm]. 2-Demethylmenaquinone 8 diffusion extracellular to periplasm, no gene assigned.
- 2-Demethylmenaquinone 8 [periplasm] + ATP [cytosol] + H2O [cytosol] => 2-Demethylmenaquinone 8 [cytosol] + ADP [cytosol] + H+ [cytosol] + phosphate [cytosol]. 2-Demethylmenaquinone 8 uptake via ABC transporter, periplasmatic, no gene assigned.
- (3,4-dihydroxyphenyl)acetate [extracellular space] <=> (3,4-dihydroxyphenyl)acetate [periplasm]. (3,4-dihydroxyphenyl)acetate diffusion extracellular to periplasm, no gene assigned.
- (3,4-dihydroxyphenyl)acetate [periplasm] + H+ [periplasm] <=> (3,4-dihydroxyphenyl)acetate [cytosol] + H+ [cytosol]. (3,4-dihydroxyphenyl)acetate transport in via proton symport reversible, periplasmatic, no gene assigned.
- L-dopa [extracellular space] <=> L-dopa [periplasm]. L-dopa diffusion extracellular to periplasm, no gene assigned.
- L-dopa [periplasm] + Dopamine [cytosol] <=> L-dopa [cytosol] + Dopamine [periplasm]. L-Dopa/Dopamine antiport, periplasmatic, no gene assigned.
- Dopamine [extracellular space] <=> Dopamine [periplasm]. Dopamine diffusion extracellular to periplasm, no gene assigned.
- 3-Hydroxyphenylacetate [extracellular space] <=> 3-Hydroxyphenylacetate [periplasm]. 3-Hydroxyphenylacetate diffusion extracellular to periplasm, no gene assigned.
- 3-Hydroxyphenylacetate [periplasm] + H+ [periplasm] <=> 3-Hydroxyphenylacetate [cytosol] + H+ [cytosol]. 3-Hydroxyphenylacetate transport in via proton symport reversible, periplasmatic, no gene assigned.
- 4-Aminobutanoate [extracellular space] <=> 4-Aminobutanoate [periplasm]. 4-Aminobutanoate diffusion extracellular to periplasm, no gene assigned.
- 4-Aminobutanoate [periplasm] + H+ [periplasm] <=> 4-Aminobutanoate [cytosol] + H+ [cytosol]. Transport of 4-Aminobutyrate  via Proton Symport, Reversible, periplasmatic, no gene assigned.
- 5-Aminosalicylic Acid (Mesalamine) [extracellular space] <=> 5-Aminosalicylic Acid (Mesalamine) [periplasm]. 5-aminosalicylic acid (Mesalamine) diffusion extracellular to periplasm, no gene assigned.
- 5-Aminosalicylic Acid (Mesalamine) [periplasm] <=> 5-Aminosalicylic Acid (Mesalamine) [cytosol]. 5-aminosalicylic acid permease, periplasmatic, no gene assigned.
- 5-Fluorouracil [extracellular space] <=> 5-Fluorouracil [periplasm]. 5-Fluorouracil diffusion extracellular to periplasm, no gene assigned.
- 5-Fluorouracil [periplasm] <=> 5-Fluorouracil [cytosol]. 5-Fluorouracil transport via Faciliated Diffusion, periplasmatic, no gene assigned.
- 7-Aminoclonazepam [extracellular space] <=> 7-Aminoclonazepam [periplasm]. 7-Aminoclonazepam diffusion extracellular to periplasm, no gene assigned.
- N-Acetyl-5-Aminosalicylic Acid [cytosol] <=> N-Acetyl-5-Aminosalicylic Acid [periplasm]. N-Acetyl-5-Aminosalicylic Acid permease, periplasmatic, no gene assigned.
- N-Acetyl-5-Aminosalicylic Acid [extracellular space] <=> N-Acetyl-5-Aminosalicylic Acid [periplasm]. N-Acetyl-5-Aminosalicylic Acid diffusion extracellular to periplasm, no gene assigned.
- Acetaldehyde [extracellular space] <=> Acetaldehyde [periplasm]. acetaldehyde diffusion extracellular to periplasm, no gene assigned.
- Acetaldehyde [periplasm] <=> Acetaldehyde [cytosol]. Acetaldehyde Reversible Transport, periplasmatic, no gene assigned.
- N-acetyl-D-glucosamine [extracellular space] <=> N-acetyl-D-glucosamine [periplasm]. N-acetyl-D-glucosamine diffusion extracellular to periplasm, no gene assigned.
- N-acetyl-D-glucosamine [periplasm] + H+ [periplasm] => N-acetyl-D-glucosamine [cytosol] + H+ [cytosol]. N-acetylglucosamine transport via proton symport irreversible, periplasmatic, no gene assigned.
- N-acetyl-D-glucosamine [periplasm] + Phosphoenolpyruvate [cytosol] => N-acetyl-D-glucosamine 6-phosphate(2-) [cytosol] + Pyruvate [cytosol]. N-Acetyl-D-glucosamine transport via PEP:Pyr PTS, periplasmatic, no gene assigned.
- H+ [periplasm] + Pyruvate [periplasm] <=> H+ [cytosol] + Pyruvate [cytosol]. Transport of Pyruvate Reversible via Proton Symport, periplasmatic, no gene assigned.
- N-Acetylisoniazid [cytosol] <=> N-Acetylisoniazid [periplasm]. N-Acetylisoniazid permease, periplasmatic, no gene assigned.
- N-Acetylisoniazid [extracellular space] <=> N-Acetylisoniazid [periplasm]. N-Acetylisoniazid diffusion extracellular to periplasm, no gene assigned.
- N-acetylneuraminate [extracellular space] <=> N-acetylneuraminate [periplasm]. N-acetylneuraminate diffusion extracellular to periplasm, no gene assigned.
- N-acetylneuraminate [periplasm] + ATP [cytosol] + H2O [cytosol] => N-acetylneuraminate [cytosol] + ADP [cytosol] + H+ [cytosol] + phosphate [cytosol]. N-acetylneuraminic acid uptake via ABC transporter, periplasmatic, no gene assigned.
- Acetate [extracellular space] <=> Acetate [periplasm]. acetate diffusion extracellular to periplasm, no gene assigned.
- Acetate [periplasm] <=> Acetate [cytosol]. acetate transporter, periplasmatic, no gene assigned.
- Adenine [extracellular space] <=> Adenine [periplasm]. Adenine diffusion extracellular to periplasm, no gene assigned.
- Adenosine [extracellular space] <=> Adenosine [periplasm]. Adenosine diffusion extracellular to periplasm, no gene assigned.
- Adenosine [periplasm] + H+ [periplasm] <=> Adenosine [cytosol] + H+ [cytosol]. Adenosine Transport Cnt3, periplasmatic, no gene assigned.
- Adenosylcobalamin [extracellular space] <=> Adenosylcobalamin [periplasm]. Adenosylcobalamin diffusion extracellular to periplasm, no gene assigned.
- 2-Oxoglutarate [extracellular space] <=> 2-Oxoglutarate [periplasm]. 2-Oxoglutarate diffusion extracellular to periplasm, no gene assigned.
- 2-Oxoglutarate [periplasm] + H+ [periplasm] <=> 2-Oxoglutarate [cytosol] + H+ [cytosol]. 2-oxoglutarate reversible transport via symport, periplasmatic, no gene assigned.
- L-alanyl-L-aspartate [extracellular space] <=> L-alanyl-L-aspartate [periplasm]. L-alanyl-L-aspartate diffusion extracellular to periplasm, no gene assigned.
- L-alanyl-L-aspartate [periplasm] + ATP [cytosol] + H2O [cytosol] => ADP [cytosol] + L-alanyl-L-aspartate [cytosol] + H+ [cytosol] + phosphate [cytosol]. L-alanyl-L-aspartate transport via ABC system, periplasmatic, no gene assigned.
- L-alanyl-L-glutamine [extracellular space] <=> L-alanyl-L-glutamine [periplasm]. L-alanyl-L-glutamine diffusion extracellular to periplasm, no gene assigned.
- L-alanyl-L-glutamine [periplasm] + ATP [cytosol] + H2O [cytosol] => ADP [cytosol] + L-alanyl-L-glutamine [cytosol] + H+ [cytosol] + phosphate [cytosol]. L-alanyl-L-glutamine transport via ABC system, periplasmatic, no gene assigned.
- L-alanyl-L-glutamate [extracellular space] <=> L-alanyl-L-glutamate [periplasm]. L-alanyl-L-glutamate diffusion extracellular to periplasm, no gene assigned.
- L-alanyl-L-glutamate [periplasm] + ATP [cytosol] + H2O [cytosol] => ADP [cytosol] + L-alanyl-L-glutamate [cytosol] + H+ [cytosol] + phosphate [cytosol]. L-alanyl-L-glutamate transport via ABC system, periplasmatic, no gene assigned.
- L-alanylglycine [extracellular space] <=> L-alanylglycine [periplasm]. L-alanylglycine diffusion extracellular to periplasm, no gene assigned.
- L-alanylglycine [periplasm] + ATP [cytosol] + H2O [cytosol] => ADP [cytosol] + L-alanylglycine [cytosol] + H+ [cytosol] + phosphate [cytosol]. L-alanylglycine transport via ABC system, periplasmatic, no gene assigned.
- L-alanyl-L-histidine [extracellular space] <=> L-alanyl-L-histidine [periplasm]. L-alanyl-L-histidine diffusion extracellular to periplasm, no gene assigned.
- L-alanyl-L-histidine [periplasm] + ATP [cytosol] + H2O [cytosol] => ADP [cytosol] + L-alanyl-L-histidine [cytosol] + H+ [cytosol] + phosphate [cytosol]. L-alanyl-L-histidine transport via ABC system, periplasmatic, no gene assigned.
- L-alanyl-L-leucine [extracellular space] <=> L-alanyl-L-leucine [periplasm]. L-alanyl-L-leucine diffusion extracellular to periplasm, no gene assigned.
- L-alanyl-L-leucine [periplasm] + ATP [cytosol] + H2O [cytosol] => ADP [cytosol] + L-alanyl-L-leucine [cytosol] + H+ [cytosol] + phosphate [cytosol]. L-alanyl-L-leucine transport via ABC system, periplasmatic, no gene assigned.
- L-alanyl-L-threonine [extracellular space] <=> L-alanyl-L-threonine [periplasm]. L-alanyl-L-threonine diffusion extracellular to periplasm, no gene assigned.
- L-alanyl-L-threonine [periplasm] + ATP [cytosol] + H2O [cytosol] => ADP [cytosol] + L-alanyl-L-threonine [cytosol] + H+ [cytosol] + phosphate [cytosol]. L-alanyl-L-threonine transport via ABC system, periplasmatic, no gene assigned.
- D-alanine [extracellular space] <=> D-alanine [periplasm]. D-alanine diffusion extracellular to periplasm, no gene assigned.
- D-alanine [periplasm] + H+ [periplasm] <=> D-alanine [cytosol] + H+ [cytosol]. D-Alanine Transport via Proton Symport, periplasmatic, no gene assigned.
- L-alanine [extracellular space] <=> L-alanine [periplasm]. L-alanine diffusion extracellular to periplasm, no gene assigned.
- L-alanine [periplasm] <=> L-alanine [cytosol]. Transport of Alanine via Pat4, periplasmatic, no gene assigned.
- L-alanine [periplasm] + H+ [periplasm] => L-alanine [cytosol] + H+ [cytosol]. L-alanine transport in via proton symport, periplasmatic, no gene assigned.
- Allantoin [extracellular space] <=> Allantoin [periplasm]. Allantoin diffusion extracellular to periplasm, no gene assigned.
- Allantoin [periplasm] + H+ [periplasm] <=> Allantoin [cytosol] + H+ [cytosol]. Allatoin transport in via proton symport, periplasmatic, no gene assigned.
- 7-Amino Nitrozepam [extracellular space] <=> 7-Amino Nitrozepam [periplasm]. 7-Amino Nitrozepam diffusion extracellular to periplasm, no gene assigned.
- Arabinotriose [extracellular space] <=> Arabinotriose [periplasm]. Arabinotriose diffusion extracellular to periplasm, no gene assigned.
- L-arabinose [extracellular space] <=> L-arabinose [periplasm]. L-arabinose diffusion extracellular to periplasm, no gene assigned.
- L-arabinose [periplasm] + ATP [cytosol] + H2O [cytosol] => ADP [cytosol] + L-arabinose [cytosol] + H+ [cytosol] + phosphate [cytosol]. L-arabinose transport via ABC system, periplasmatic (EC 3.6.3.17), no gene assigned.
- Arbutin [extracellular space] <=> Arbutin [periplasm]. Arbutin diffusion extracellular to periplasm, no gene assigned.
- Arbutin [periplasm] + Phosphoenolpyruvate [cytosol] => Arbutin 6-phosphate [cytosol] + Pyruvate [cytosol]. arbutin transport via PEP:Pyr PTS, periplasmatic, no gene assigned.
- L-arginine [extracellular space] <=> L-arginine [periplasm]. L-arginine diffusion extracellular to periplasm, no gene assigned.
- L-arginine [periplasm] + Ornithine [cytosol] <=> L-arginine [cytosol] + Ornithine [periplasm]. Y+Lat2 Utilized Transport, periplasmatic, no gene assigned.
- ATP [cytosol] + H2O [cytosol] + Ornithine [periplasm] => ADP [cytosol] + H+ [cytosol] + Ornithine [cytosol] + phosphate [cytosol]. ornithine transport via ABC system, periplasmatic (EC 3.6.3.21), no gene assigned.
- H+ [periplasm] + Ornithine [periplasm] <=> H+ [cytosol] + Ornithine [cytosol]. orntithine reversible transport in via proton symport, periplasmatic, no gene assigned.
- Ornithine [cytosol] + Putrescine [periplasm] <=> Ornithine [periplasm] + Putrescine [cytosol]. putrescine/ornithine antiporter, periplasmatic, no gene assigned.
- Ornithine [extracellular space] <=> Ornithine [periplasm]. Ornithine diffusion extracellular to periplasm, no gene assigned.
- L-aspartate [extracellular space] <=> L-aspartate [periplasm]. L-aspartate diffusion extracellular to periplasm, no gene assigned.
- L-aspartate [periplasm] + ATP [cytosol] + H2O [cytosol] => ADP [cytosol] + L-aspartate [cytosol] + H+ [cytosol] + phosphate [cytosol]. L-aspartate transport via ABC system, periplasmatic (EC 3.6.3.21), no gene assigned.
- L-aspartate [periplasm] + 2 H+ [periplasm] => L-aspartate [cytosol] + 2 H+ [cytosol]. Aspartate transport via proton symport (2 H) irreversible, periplasmatic, no gene assigned.
- L-aspartate [periplasm] + 3 H+ [periplasm] => L-aspartate [cytosol] + 3 H+ [cytosol]. L-asparate transport via proton symport (3 H), periplasmatic, no gene assigned.
- Benzamide [periplasm] + H+ [periplasm] <=> Benzamide [cytosol] + H+ [cytosol]. Benzamide transport via proton symport, periplasm, no gene assigned.
- benzoate [cytosol] => benzoate [periplasm]. beta-glucuronidase reaction product export Benzoate, periplasmatic, no gene assigned.
- benzoate [extracellular space] <=> benzoate [periplasm]. benzoate diffusion extracellular to periplasm, no gene assigned.
- chenodeoxycholate [extracellular space] <=> chenodeoxycholate [periplasm]. chenodeoxycholate diffusion extracellular to periplasm, no gene assigned.
- calcium(2+) [extracellular space] <=> calcium(2+) [periplasm]. calcium(2+) diffusion extracellular to periplasm (EC 3.6.3.8), no gene assigned.
- calcium(2+) [periplasm] + H+ [cytosol] => calcium(2+) [cytosol] + H+ [periplasm]. Calcium transport via proton antiport, irreversible, periplasmatic, no gene assigned.
- Cob(I)alamin [extracellular space] <=> Cob(I)alamin [periplasm]. Cob(I)alamin diffusion extracellular to periplasm, no gene assigned.
- ATP [cytosol] + Cob(I)alamin [periplasm] + H2O [cytosol] => ADP [cytosol] + Cob(I)alamin [cytosol] + H+ [cytosol] + phosphate [cytosol]. Cob(1)alamin transport via ABC system, periplasmatic (EC 3.6.3.33), no gene assigned.
- Cob(I)alamin [cytosol] => Cob(I)alamin [periplasm]. Cobalamin secretion, periplasmatic, no gene assigned.
- Cob(II)alamin [extracellular space] <=> Cob(II)alamin [periplasm]. Cob(II)alamin diffusion extracellular to periplasm, no gene assigned.
- ATP [cytosol] + Cob(II)alamin [periplasm] + H2O [cytosol] => ADP [cytosol] + Cob(II)alamin [cytosol] + H+ [cytosol] + phosphate [cytosol]. Cob(II)alamin transport via ABC system, periplasmatic, no gene assigned.
- Adenosylcobalamin [cytosol] => Adenosylcobalamin [periplasm]. Release of B12 by SIMPle Diffusion, periplasmatic, no gene assigned.
- ATP [cytosol] + Cadmium [cytosol] + H2O [cytosol] => ADP [cytosol] + Cadmium [periplasm] + H+ [cytosol] + phosphate [cytosol]. cadmium transport out via ABC system, periplasmatic, no gene assigned.
- Cadmium [extracellular space] <=> Cadmium [periplasm]. Cadmium diffusion extracellular to periplasm, no gene assigned.
- L-cysteinylglycine [extracellular space] <=> L-cysteinylglycine [periplasm]. L-cysteinylglycine diffusion extracellular to periplasm, no gene assigned.
- ATP [cytosol] + L-cysteinylglycine [periplasm] + H2O [cytosol] => ADP [cytosol] + L-cysteinylglycine [cytosol] + H+ [cytosol] + phosphate [cytosol]. L-cysteinylglycine transport via ABC system, periplasmatic, no gene assigned.
- Chloramphenicol [extracellular space] <=> Chloramphenicol [periplasm]. Chloramphenicol diffusion extracellular to periplasm, no gene assigned.
- Cholate [extracellular space] <=> Cholate [periplasm]. Cholate diffusion extracellular to periplasm, no gene assigned.
- Citrate [extracellular space] <=> Citrate [periplasm]. Citrate diffusion extracellular to periplasm, no gene assigned.
- Citrate [periplasm] + H+ [periplasm] => Citrate [cytosol] + H+ [cytosol]. citrate transport in via proton symport, periplasmatic, no gene assigned.
- Citrate [periplasm] + Succinate [cytosol] <=> Citrate [cytosol] + Succinate [periplasm]. Citrate transport via succinate antiport, periplasmatic, no gene assigned.
- 2 H+ [periplasm] + Succinate [periplasm] => 2 H+ [cytosol] + Succinate [cytosol]. succinate transport via proton symport (2 H), periplasmatic, no gene assigned.
- Succinate [cytosol] <=> Succinate [periplasm]. Succinate transport via diffusion, periplasmatic, no gene assigned.
- 3 H+ [periplasm] + Succinate [periplasm] => 3 H+ [cytosol] + Succinate [cytosol]. Succintate transport via proton symport (3 H), periplasmatic, no gene assigned.
- Succinate [extracellular space] <=> Succinate [periplasm]. Succinate diffusion extracellular to periplasm, no gene assigned.
- Chloride [extracellular space] <=> Chloride [periplasm]. Chloride diffusion extracellular to periplasm, no gene assigned.
- Chloride [periplasm] <=> Chloride [cytosol]. Major Facilitator(MFS) TCDB:2.A.1.14.6, periplasmatic, no gene assigned.
- CO2 [extracellular space] <=> CO2 [periplasm]. carbon dioxide diffusion extracellular to periplasm, no gene assigned.
- CO2 [periplasm] <=> CO2 [cytosol]. CO2 Transporter via Diffusion, periplasmatic, no gene assigned.
- Co2+ [extracellular space] <=> Co2+ [periplasm]. Co2+ diffusion extracellular to periplasm, no gene assigned.
- Co2+ [cytosol] <=> Co2+ [periplasm]. cobalt transport in/out via permease (no H+), periplasmatic, no gene assigned.
- L-Carnitine [extracellular space] <=> L-Carnitine [periplasm]. L-Carnitine diffusion extracellular to periplasm, no gene assigned.
- L-Carnitine [periplasm] + gamma-butyrobetaine [cytosol] <=> L-Carnitine [cytosol] + gamma-butyrobetaine [periplasm]. Carnitine/butyrobetaine antiporter, periplasmatic, no gene assigned.
- gamma-butyrobetaine [extracellular space] <=> gamma-butyrobetaine [periplasm]. gamma-butyrobetaine diffusion extracellular to periplasm, no gene assigned.
- cytosine [extracellular space] <=> cytosine [periplasm]. cytosine diffusion extracellular to periplasm, no gene assigned.
- cytosine [periplasm] + H+ [periplasm] => cytosine [cytosol] + H+ [cytosol]. cytosine transport in via proton symport, periplasmatic, no gene assigned.
- crotonobetaine [extracellular space] <=> crotonobetaine [periplasm]. crotonobetaine diffusion extracellular to periplasm, no gene assigned.
- crotonobetaine [cytosol] => crotonobetaine [periplasm]. Crotonobetaine transport, periplasmatic, no gene assigned.
- Cu2+ [extracellular space] <=> Cu2+ [periplasm]. Cu2+ diffusion extracellular to periplasm, no gene assigned.
- ATP [cytosol] + Cu2+ [periplasm] + H2O [cytosol] => ADP [cytosol] + Cu2+ [cytosol] + H+ [cytosol] + phosphate [cytosol]. Copper transport via ABC system, periplasmatic, no gene assigned.
- ATP [cytosol] + Cu2+ [cytosol] + H2O [cytosol] => ADP [cytosol] + Cu2+ [periplasm] + H+ [cytosol] + phosphate [cytosol]. Copper export via ATPase, periplasmatic, no gene assigned.
- L-cysteine [extracellular space] <=> L-cysteine [periplasm]. L-cysteine diffusion extracellular to periplasm, no gene assigned.
- L-cysteine [periplasm] + H+ [periplasm] <=> L-cysteine [cytosol] + H+ [cytosol]. L-cysteine reversible transport via proton symport, periplasmatic, no gene assigned.
- Cytidine [extracellular space] <=> Cytidine [periplasm]. Cytidine diffusion extracellular to periplasm, no gene assigned.
- Cytidine [periplasm] + H+ [periplasm] <=> Cytidine [cytosol] + H+ [cytosol]. Cytidine Transport in via Proton Symport, Reversible, periplasmatic, no gene assigned.
- Clonazepam [extracellular space] <=> Clonazepam [periplasm]. Clonazepam diffusion extracellular to periplasm, no gene assigned.
- 2-deoxyadenosine [extracellular space] <=> 2-deoxyadenosine [periplasm]. 2-deoxyadenosine diffusion extracellular to periplasm, no gene assigned.
- 2-deoxyadenosine [periplasm] + H+ [periplasm] <=> 2-deoxyadenosine [cytosol] + H+ [cytosol]. deoxyadenosine transport in via proton symport reversible, periplasmatic, no gene assigned.
- deoxycholic acid [extracellular space] <=> deoxycholic acid [periplasm]. deoxycholic acid diffusion extracellular to periplasm, no gene assigned.
- Deoxycytidine [extracellular space] <=> Deoxycytidine [periplasm]. Deoxycytidine diffusion extracellular to periplasm, no gene assigned.
- Deoxycytidine [periplasm] + H+ [periplasm] <=> Deoxycytidine [cytosol] + H+ [cytosol]. deoxycytidine transport in via proton symport reversible, periplasmatic, no gene assigned.
- Gemcitabine [extracellular space] <=> Gemcitabine [periplasm]. Gemcitabine diffusion extracellular to periplasm, no gene assigned.
- Gemcitabine + H2O + H+ => 2,2-Difluorodeoxyuridine + Ammonium in the periplasm. Cytidine Deaminase (Gemcitabine), periplasmatic, no gene assigned.
- 2,2-Difluorodeoxyuridine [extracellular space] <=> 2,2-Difluorodeoxyuridine [periplasm]. 2,2-Difluorodeoxyuridine diffusion extracellular to periplasm, no gene assigned.
- glycochenodeoxycholate [extracellular space] <=> glycochenodeoxycholate [periplasm]. glycochenodeoxycholate diffusion extracellular to periplasm, no gene assigned.
- Deoxyguanosine [extracellular space] <=> Deoxyguanosine [periplasm]. Deoxyguanosine diffusion extracellular to periplasm, no gene assigned.
- Deoxyguanosine [periplasm] + H+ [periplasm] => Deoxyguanosine [cytosol] + H+ [cytosol]. deoxyguanosine transport in via proton symport, periplasmatic, no gene assigned.
- Deoxyinosine [extracellular space] <=> Deoxyinosine [periplasm]. Deoxyinosine diffusion extracellular to periplasm, no gene assigned.
- Deoxyinosine [periplasm] + H+ [periplasm] => Deoxyinosine [cytosol] + H+ [cytosol]. deoxyinosine transport in via proton symport, periplasmatic, no gene assigned.
- Dimethyl sulfoxide [extracellular space] <=> Dimethyl sulfoxide [periplasm]. Dimethyl sulfoxide diffusion extracellular to periplasm, no gene assigned.
- Dimethyl sulfide [extracellular space] <=> Dimethyl sulfide [periplasm]. Dimethyl sulfide diffusion extracellular to periplasm, no gene assigned.
- 2-deoxy-D-ribose [extracellular space] <=> 2-deoxy-D-ribose [periplasm]. 2-deoxy-D-ribose diffusion extracellular to periplasm, no gene assigned.
- ATP [cytosol] + 2-deoxy-D-ribose [periplasm] + H2O [cytosol] => ADP [cytosol] + 2-deoxy-D-ribose [cytosol] + H+ [cytosol] + phosphate [cytosol]. Deoxyribose transport via ABC system, periplasmatic, no gene assigned.
- Deoxyuridine [extracellular space] <=> Deoxyuridine [periplasm]. Deoxyuridine diffusion extracellular to periplasm, no gene assigned.
- Deoxyuridine [periplasm] + H+ [periplasm] => Deoxyuridine [cytosol] + H+ [cytosol]. deoxyuridine transport in via proton symport, periplasmatic, no gene assigned.
- Ethanolamine [extracellular space] <=> Ethanolamine [periplasm]. etha[c] diffusion extracellular to periplasm, no gene assigned.
- Ethanolamine [periplasm] + H+ [periplasm] => Ethanolamine [cytosol] + H+ [cytosol]. Ethanolamine transport in via proton symport, periplasmatic, no gene assigned.
- Ethanol [extracellular space] <=> Ethanol [periplasm]. ethanol diffusion extracellular to periplasm, no gene assigned.
- Ethanol [periplasm] + H+ [periplasm] <=> Ethanol [cytosol] + H+ [cytosol]. ethanol reversible transport via proton symport, periplasmatic, no gene assigned.
- 5-Fluorocytosine [extracellular space] <=> 5-Fluorocytosine [periplasm]. 5-Fluorocytosine diffusion extracellular to periplasm, no gene assigned.
- 5-Fluorocytosine [periplasm] <=> 5-Fluorocytosine [cytosol]. 5-fluorocytosine transport via Faciliated Diffusion, periplasmatic, no gene assigned.
- Fe2+ [extracellular space] <=> Fe2+ [periplasm]. Fe2+ diffusion extracellular to periplasm, no gene assigned.
- ATP [cytosol] + Fe2+ [periplasm] + H2O [cytosol] => ADP [cytosol] + Fe2+ [cytosol] + H+ [cytosol] + phosphate [cytosol]. iron (II) transport via ABC system, periplasmatic, no gene assigned.
- Fe3+ [extracellular space] <=> Fe3+ [periplasm]. Fe3+ diffusion extracellular to periplasm, no gene assigned.
- ATP [cytosol] + Fe3+ [periplasm] + H2O [cytosol] => ADP [cytosol] + Fe3+ [cytosol] + H+ [cytosol] + phosphate [cytosol]. iron (III) transport via ABC system, periplasmatic (EC 3.6.3.30), no gene assigned.
- Ferrichrome [extracellular space] <=> Ferrichrome [periplasm]. Ferrichrome diffusion extracellular to periplasm, no gene assigned.
- ATP [cytosol] + Ferrichrome [periplasm] + H2O [cytosol] => ADP [cytosol] + Ferrichrome [cytosol] + H+ [cytosol] + phosphate [cytosol]. Ferrichrome transport via ABC module, periplasmatic (EC 3.6.3.34), no gene assigned.
- Formate [extracellular space] <=> Formate [periplasm]. Formate diffusion extracellular to periplasm, no gene assigned.
- Formate [periplasm] + H+ [periplasm] <=> Formate [cytosol] + H+ [cytosol]. formate transport in via proton symport, periplasmatic, no gene assigned.
- D-Fructose [extracellular space] <=> D-Fructose [periplasm]. D-Fructose diffusion extracellular to periplasm, no gene assigned.
- D-Fructose [periplasm] + Phosphoenolpyruvate [cytosol] => D-Fructose 1-phosphate [cytosol] + Pyruvate [cytosol]. D-fructose transport via PEP:Pyr PTS, periplasmatic, no gene assigned.
- L-Fucose 1-phosphate [extracellular space] <=> L-Fucose 1-phosphate [periplasm]. L-Fucose 1-phosphate diffusion extracellular to periplasm, no gene assigned.
- L-Fucose 1-phosphate [periplasm] + 2 phosphate [cytosol] <=> L-Fucose 1-phosphate [cytosol] + 2 phosphate [periplasm]. Fucose 1-phosphate transport via phosphate antiport, periplasmatic, no gene assigned.
- L-fucose [extracellular space] <=> L-fucose [periplasm]. L-fucose diffusion extracellular to periplasm, no gene assigned.
- 2 L-fucose [periplasm] + H+ [periplasm] <=> 2 L-fucose [cytosol] + H+ [cytosol]. L-fucose transport via proton symport (2 per proton), periplasmatic, no gene assigned.
- Fumarate [extracellular space] <=> Fumarate [periplasm]. Fumarate diffusion extracellular to periplasm, no gene assigned.
- Fumarate [periplasm] + 2 H+ [periplasm] => Fumarate [cytosol] + 2 H+ [cytosol]. Fumarate transport via proton symport (2 H), periplasmatic, no gene assigned.
- Fumarate [periplasm] + H+ [periplasm] <=> Fumarate [cytosol] + H+ [cytosol]. fumarate reversible transport via symport, periplasmatic, no gene assigned.
- D-Glucose 6-phosphate [extracellular space] <=> D-Glucose 6-phosphate [periplasm]. D-Glucose 6-phosphate diffusion extracellular to periplasm, no gene assigned.
- D-Glucose 6-phosphate [periplasm] + 2 phosphate [cytosol] => D-Glucose 6-phosphate [cytosol] + 2 phosphate [periplasm]. Glucose-6-phosphate transport via phosphate antiport, periplasmatic, no gene assigned.
- D-Galactarate [extracellular space] <=> D-Galactarate [periplasm]. D-Galactarate diffusion extracellular to periplasm, no gene assigned.
- D-Galactarate [periplasm] + H+ [periplasm] <=> D-Galactarate [cytosol] + H+ [cytosol]. galactarate transport in via proton symport, periplasmatic, no gene assigned.
- galactitol [extracellular space] <=> galactitol [periplasm]. galactitol diffusion extracellular to periplasm, no gene assigned.
- galactitol [periplasm] + Phosphoenolpyruvate [cytosol] => Galactitol 1-phosphate [cytosol] + Pyruvate [cytosol]. Galactitol transport via PEP:Pyr PTS, periplasmatic, no gene assigned.
- D-Galacturonate [cytosol] + H+ [cytosol] <=> D-Galacturonate [periplasm] + H+ [periplasm]. galacturonate transport in via proton symport, periplasmatic, no gene assigned.
- D-Galacturonate [extracellular space] <=> D-Galacturonate [periplasm]. D-Galacturonate diffusion extracellular to periplasm, no gene assigned.
- D-Galactose [extracellular space] <=> D-Galactose [periplasm]. D-Galactose diffusion extracellular to periplasm, no gene assigned.
- ATP [cytosol] + D-Galactose [periplasm] + H2O [cytosol] => ADP [cytosol] + D-Galactose [cytosol] + H+ [cytosol] + phosphate [cytosol]. D-galactose transport via ABC system, periplasmatic (EC 3.6.3.17), no gene assigned.
- D-Galactose [periplasm] + 2 H+ [periplasm] <=> D-Galactose [cytosol] + 2 H+ [cytosol]. D-Galactose Transport via Proton Symport, periplasmatic, no gene assigned.
- D-Glucosamine [extracellular space] <=> D-Glucosamine [periplasm]. D-Glucosamine diffusion extracellular to periplasm, no gene assigned.
- D-Glucosamine [periplasm] + Phosphoenolpyruvate [cytosol] => D-Glucosamine 6-phosphate [cytosol] + Pyruvate [cytosol]. D-glucosamine transport via PEP:Pyr PTS, periplasmatic, no gene assigned.
- D-Glucosamine [periplasm] + H+ [periplasm] <=> D-Glucosamine [cytosol] + H+ [cytosol]. glucosamine transport (proton symport), periplasmatic, no gene assigned.
- gamma-butyrobetaine [cytosol] => gamma-butyrobetaine [periplasm]. gamma-butyrobetaine transport, periplasmatic, no gene assigned.
- glycolaldehyde [extracellular space] <=> glycolaldehyde [periplasm]. glycolaldehyde diffusion extracellular to periplasm, no gene assigned.
- glycolaldehyde [periplasm] <=> glycolaldehyde [cytosol]. Glycoaldehydye reversible transport, periplasmatic, no gene assigned.
- glycocholate [extracellular space] <=> glycocholate [periplasm]. Glycocholate diffusion extracellular to periplasm, no gene assigned.
- D-gluconate [extracellular space] <=> D-gluconate [periplasm]. D-gluconate diffusion extracellular to periplasm, no gene assigned.
- D-gluconate [periplasm] + H+ [periplasm] <=> D-gluconate [cytosol] + H+ [cytosol]. D-gluconate transport via proton symport, reversible, periplasmatic, no gene assigned.
- D-glucarate(2-) [extracellular space] <=> D-glucarate(2-) [periplasm]. D-glucarate(2-) diffusion extracellular to periplasm, no gene assigned.
- D-glucarate(2-) [periplasm] + H+ [periplasm] <=> D-glucarate(2-) [cytosol] + H+ [cytosol]. glucarate transport in via proton symport, periplasmatic, no gene assigned.
- D-glucuronate [extracellular space] <=> D-glucuronate [periplasm]. D-glucuronate diffusion extracellular to periplasm, no gene assigned.
- D-glucuronate [periplasm] + H+ [periplasm] <=> D-glucuronate [cytosol] + H+ [cytosol]. glucuronate transport in via proton symport, periplasmatic, no gene assigned.
- D-glucose [extracellular space] <=> D-glucose [periplasm]. D-glucose diffusion extracellular to periplasm, no gene assigned.
- ATP [cytosol] + D-glucose [periplasm] + H2O [cytosol] => ADP [cytosol] + D-glucose [cytosol] + H+ [cytosol] + phosphate [cytosol]. D-glucose transport via ABC system, periplasmatic (EC 3.6.3.17), no gene assigned.
- D-glucose [periplasm] + Phosphoenolpyruvate [cytosol] => D-Glucose 6-phosphate [cytosol] + Pyruvate [cytosol]. D-glucose transport via PEP:Pyr PTS, periplasmatic, no gene assigned.
- D-glucose [periplasm] + H+ [periplasm] => D-glucose [cytosol] + H+ [cytosol]. D-glucose transport in via proton symport, periplasmatic, no gene assigned.
- L-glutamine [extracellular space] <=> L-glutamine [periplasm]. L-glutamine diffusion extracellular to periplasm, no gene assigned.
- ATP [cytosol] + L-glutamine [periplasm] + H2O [cytosol] => ADP [cytosol] + L-glutamine [cytosol] + H+ [cytosol] + phosphate [cytosol]. L-glutamine transport via ABC system, periplasmatic (EC 3.6.3.21), no gene assigned.
- L-glutamate [extracellular space] <=> L-glutamate [periplasm]. L-glutamate diffusion extracellular to periplasm, no gene assigned.
- ATP [cytosol] + L-glutamate [periplasm] + H2O [cytosol] => ADP [cytosol] + L-glutamate [cytosol] + H+ [cytosol] + phosphate [cytosol]. L-glutamate transport via ABC system, periplasmatic (EC 3.6.3.21), no gene assigned.
- L-glutamate [periplasm] + H+ [periplasm] <=> L-glutamate [cytosol] + H+ [cytosol]. L-glutamate transport via proton symport, reversible, periplasmatic, no gene assigned.
- L-glutamate [periplasm] + Sodium [periplasm] => L-glutamate [cytosol] + Sodium [cytosol]. Major Facilitator (Mfs) Tcdb:2.A.18.6.3, periplasmatic, no gene assigned.
- Glycyl-L-asparagine [extracellular space] <=> Glycyl-L-asparagine [periplasm]. Glycyl-L-asparagine diffusion extracellular to periplasm, no gene assigned.
- ATP [cytosol] + Glycyl-L-asparagine [periplasm] + H2O [cytosol] => ADP [cytosol] + Glycyl-L-asparagine [cytosol] + H+ [cytosol] + phosphate [cytosol]. Glycyl-L-asparagine transport via ABC system, periplasmatic, no gene assigned.
- Glycyl-L-aspartate [extracellular space] <=> Glycyl-L-aspartate [periplasm]. Glycyl-L-aspartate diffusion extracellular to periplasm, no gene assigned.
- ATP [cytosol] + Glycyl-L-aspartate [periplasm] + H2O [cytosol] => ADP [cytosol] + Glycyl-L-aspartate [cytosol] + H+ [cytosol] + phosphate [cytosol]. Glycyl-L-aspartate transport via ABC system, periplasmatic, no gene assigned.
- glycine betaine [extracellular space] <=> glycine betaine [periplasm]. glycine betaine diffusion extracellular to periplasm, no gene assigned.
- ATP [cytosol] + glycine betaine [periplasm] + H2O [cytosol] => ADP [cytosol] + glycine betaine [cytosol] + H+ [cytosol] + phosphate [cytosol]. Glycine betaine transport via ABC system, periplasmatic, no gene assigned.
- Glycerol 3-phosphate [extracellular space] <=> Glycerol 3-phosphate [periplasm]. Glycerol 3-phosphate diffusion extracellular to periplasm, no gene assigned.
- ATP [cytosol] + Glycerol 3-phosphate [periplasm] + H2O [cytosol] => ADP [cytosol] + Glycerol 3-phosphate [cytosol] + H+ [cytosol] + phosphate [cytosol]. sn-Glycerol 3-phosphate transport via ABC system, periplasmatic (EC 3.6.3.20), no gene assigned.
- Glycerol 3-phosphate [periplasm] + H+ [periplasm] => Glycerol 3-phosphate [cytosol] + H+ [cytosol]. glycerol-3-phosphate transport in via proton symport irreversible, periplasmatic, no gene assigned.